blankName (saracardoso/Metabolic_Models): Carnitine shuttle (endoplasmic reticular)
Organism: Homo sapiens
131 reactions and 7 genes.

- CoA + O-acetylcarnitine ⇌ acetyl-CoA + L-carnitine in the endoplasmic reticulum. MAR02780 (EC 2.3.1.7), encoded by CRAT. PMID 14598172, 2351134, 6361812, 8132483.
- L-carnitine [cytosol] + O-acetylcarnitine [endoplasmic reticulum] ⇌ L-carnitine [endoplasmic reticulum] + O-acetylcarnitine [cytosol]. MAR02778, encoded by SLC22A5. PMID 14598172, 18406340, 6361812, 8132483, 1735445, 1988962, 2351134, 2355017, 7892212.
- L-carnitine [cytosol] + malonyl-carnitin [endoplasmic reticulum] ⇌ L-carnitine [endoplasmic reticulum] + malonyl-carnitin [cytosol]. MAR02783, encoded by SLC25A20 or SLC25A29. PMID 14598172, 18406340, 6361812, 8132483, 1735445, 1988962, 2351134, 2355017, 7892212.
- CoA + malonyl-carnitin ⇌ L-carnitine + malonyl-CoA in the endoplasmic reticulum. MAR02785 (EC 2.3.1.7), encoded by CRAT. PMID 1735445, 1988962, 2355017, 6361812, 7892212.
- dodecanoylcarnitine [endoplasmic reticulum] + L-carnitine [cytosol] ⇌ dodecanoylcarnitine [cytosol] + L-carnitine [endoplasmic reticulum]. MAR02787, encoded by SLC22A5.
- CoA + dodecanoylcarnitine ⇌ lauroyl-CoA + L-carnitine in the endoplasmic reticulum. MAR02788 (EC 2.3.1.7), encoded by CRAT.
- L-carnitine [cytosol] + tridecanoylcarnitine [endoplasmic reticulum] ⇌ L-carnitine [endoplasmic reticulum] + tridecanoylcarnitine [cytosol]. MAR02789, encoded by SLC22A5.
- CoA + tridecanoylcarnitine ⇌ L-carnitine + tridecanoyl-CoA in the endoplasmic reticulum. MAR02790 (EC 2.3.1.7), encoded by CRAT.
- L-carnitine [cytosol] + tetradecanoylcarnitine [endoplasmic reticulum] ⇌ L-carnitine [endoplasmic reticulum] + tetradecanoylcarnitine [cytosol]. MAR02791, encoded by SLC22A5.
- CoA + tetradecanoylcarnitine ⇌ L-carnitine + myristoyl-CoA in the endoplasmic reticulum. MAR02792 (EC 2.3.1.7), encoded by CRAT.
- L-carnitine [cytosol] + tetradecenoylcarnitine(5) [endoplasmic reticulum] ⇌ L-carnitine [endoplasmic reticulum] + tetradecenoylcarnitine(5) [cytosol]. MAR02793, encoded by SLC22A5.
- (9E)-tetradecenoyl-CoA + L-carnitine ⇌ CoA + tetradecenoylcarnitine(5) in the endoplasmic reticulum. MAR02794 (EC 2.3.1.7), encoded by CRAT.
- L-carnitine [cytosol] + tetradecenoylcarnitine(7) [endoplasmic reticulum] ⇌ L-carnitine [endoplasmic reticulum] + tetradecenoylcarnitine(7) [cytosol]. MAR02795, encoded by SLC22A5.
- (7Z)-tetradecenoyl-CoA + L-carnitine ⇌ CoA + tetradecenoylcarnitine(7) in the endoplasmic reticulum. MAR02796 (EC 2.3.1.7), encoded by CRAT.
- L-carnitine [cytosol] + tetradecenoylcarnitine(9) [endoplasmic reticulum] ⇌ L-carnitine [endoplasmic reticulum] + tetradecenoylcarnitine(9) [cytosol]. MAR02797, encoded by SLC22A5.
- 5-tetradecenoyl-CoA + L-carnitine ⇌ CoA + tetradecenoylcarnitine(9) in the endoplasmic reticulum. MAR02798 (EC 2.3.1.7), encoded by CRAT.
- L-carnitine [cytosol] + pentadecanoylcarnitine [endoplasmic reticulum] ⇌ L-carnitine [endoplasmic reticulum] + pentadecanoylcarnitine [cytosol]. MAR02799, encoded by SLC22A5.
- CoA + pentadecanoylcarnitine ⇌ L-carnitine + pentadecanoyl-CoA in the endoplasmic reticulum. MAR02800 (EC 2.3.1.7), encoded by CRAT.
- L-carnitine [cytosol] + L-palmitoylcarnitine [endoplasmic reticulum] ⇌ L-carnitine [endoplasmic reticulum] + L-palmitoylcarnitine [cytosol]. MAR02801, encoded by SLC22A5. PMID 14598172, 18406340, 6361812, 8132483, 1735445, 1988962, 2351134, 2355017, 7892212, 9399886.
- CoA + L-palmitoylcarnitine ⇌ L-carnitine + palmitoyl-CoA in the endoplasmic reticulum. MAR02803 (EC 2.3.1.7), encoded by CRAT. PMID 1735445, 1988962, 2355017, 6361812, 7892212, 7711730.
- hexadecenoylcarnitine(9) [endoplasmic reticulum] + L-carnitine [cytosol] ⇌ hexadecenoylcarnitine(9) [cytosol] + L-carnitine [endoplasmic reticulum]. MAR02805, encoded by SLC22A5.
- 7-hexadecenoyl-CoA + L-carnitine ⇌ CoA + hexadecenoylcarnitine(9) in the endoplasmic reticulum. MAR02806 (EC 2.3.1.7), encoded by CRAT.
- L-carnitine [cytosol] + palmitoleoyl-carnitine [endoplasmic reticulum] ⇌ L-carnitine [endoplasmic reticulum] + palmitoleoyl-carnitine [cytosol]. MAR02807, encoded by SLC22A5. PMID 14598172, 18406340, 6361812, 8132483, 1735445, 1988962, 2351134, 2355017, 7892212.
- CoA + palmitoleoyl-carnitine ⇌ L-carnitine + palmitoleoyl-CoA in the endoplasmic reticulum. MAR02809 (EC 2.3.1.7), encoded by CRAT. PMID 1735445, 1988962, 2355017, 6361812, 7892212.
- heptadecanoylcarnitine [endoplasmic reticulum] + L-carnitine [cytosol] ⇌ heptadecanoylcarnitine [cytosol] + L-carnitine [endoplasmic reticulum]. MAR02811, encoded by SLC22A5.
- CoA + heptadecanoylcarnitine ⇌ heptadecanoyl-CoA + L-carnitine in the endoplasmic reticulum. MAR02812 (EC 2.3.1.7), encoded by CRAT.
- heptadecenoylcarnitine(7) [endoplasmic reticulum] + L-carnitine [cytosol] ⇌ heptadecenoylcarnitine(7) [cytosol] + L-carnitine [endoplasmic reticulum]. MAR02813, encoded by SLC22A5.
- (10Z)-heptadecenoyl-CoA + L-carnitine ⇌ CoA + heptadecenoylcarnitine(7) in the endoplasmic reticulum. MAR02814 (EC 2.3.1.7), encoded by CRAT.
- heptadecenoylcarnitine(8) [endoplasmic reticulum] + L-carnitine [cytosol] ⇌ heptadecenoylcarnitine(8) [cytosol] + L-carnitine [endoplasmic reticulum]. MAR02815, encoded by SLC22A5.
- 9-heptadecenoyl-CoA + L-carnitine ⇌ CoA + heptadecenoylcarnitine(8) in the endoplasmic reticulum. MAR02816 (EC 2.3.1.7), encoded by CRAT.
- L-carnitine [cytosol] + stearoylcarnitine [endoplasmic reticulum] ⇌ L-carnitine [endoplasmic reticulum] + stearoylcarnitine [cytosol]. MAR02817, encoded by SLC22A5.
- CoA + stearoylcarnitine ⇌ L-carnitine + stearoyl-CoA in the endoplasmic reticulum. MAR02819 (EC 2.3.1.7), encoded by CRAT.
- L-carnitine [cytosol] + octadecenoylcarnitine(5) [endoplasmic reticulum] ⇌ L-carnitine [endoplasmic reticulum] + octadecenoylcarnitine(5) [cytosol]. MAR02821, encoded by SLC22A5.
- (13Z)-octadecenoyl-CoA + L-carnitine ⇌ CoA + octadecenoylcarnitine(5) in the endoplasmic reticulum. MAR02822 (EC 2.3.1.7), encoded by CRAT.
- L-carnitine [cytosol] + octadecenoylcarnitine(7) [endoplasmic reticulum] ⇌ L-carnitine [endoplasmic reticulum] + octadecenoylcarnitine(7) [cytosol]. MAR02823, encoded by SLC22A5.
- CoA + octadecenoylcarnitine(7) ⇌ cis-vaccenoyl-CoA + L-carnitine in the endoplasmic reticulum. MAR02824 (EC 2.3.1.7), encoded by CRAT.
- L-carnitine [endoplasmic reticulum] + L-oleoylcarnitine [cytosol] → L-carnitine [cytosol] + L-oleoylcarnitine [endoplasmic reticulum]. MAR02825, encoded by SLC22A5. PMID 14598172, 18406340, 6361812, 8132483, 1735445, 1988962, 2351134, 2355017, 7892212.
- L-carnitine [cytosol] + octadecenoylcarnitine(11) [endoplasmic reticulum] ⇌ L-carnitine [endoplasmic reticulum] + octadecenoylcarnitine(11) [cytosol]. MAR02831, encoded by SLC22A5.
- CoA + L-oleoylcarnitine ⇌ L-carnitine + oleoyl-CoA in the endoplasmic reticulum. MAR02827 (EC 2.3.1.7), encoded by CRAT. PMID 1735445, 1988962, 2355017, 6361812, 7892212.
- (9E)-octadecenoylcarnitine [cytosol] + L-carnitine [endoplasmic reticulum] → (9E)-octadecenoylcarnitine [endoplasmic reticulum] + L-carnitine [cytosol]. MAR02829, encoded by SLC22A5.
- (9E)-octadecenoylcarnitine + CoA → (9E)-octadecenoyl-CoA + L-carnitine in the endoplasmic reticulum. MAR02830 (EC 2.3.1.7), encoded by CRAT.
- (7Z)-octadecenoyl-CoA + L-carnitine ⇌ CoA + octadecenoylcarnitine(11) in the endoplasmic reticulum. MAR02832 (EC 2.3.1.7), encoded by CRAT.
- (6Z,9Z)-octadecadienoylcarnitine [cytosol] + L-carnitine [endoplasmic reticulum] → (6Z,9Z)-octadecadienoylcarnitine [endoplasmic reticulum] + L-carnitine [cytosol]. MAR02833, encoded by SLC22A5.
- (6Z,9Z)-octadecadienoylcarnitine + CoA → (6Z,9Z)-octadecadienoyl-CoA + L-carnitine in the endoplasmic reticulum. MAR02834 (EC 2.3.1.7), encoded by CRAT.
- L-carnitine [cytosol] + nonadecanoylcarnitine [endoplasmic reticulum] ⇌ L-carnitine [endoplasmic reticulum] + nonadecanoylcarnitine [cytosol]. MAR02835, encoded by SLC22A5.
- CoA + nonadecanoylcarnitine ⇌ L-carnitine + nonadecanoyl-CoA in the endoplasmic reticulum. MAR02836 (EC 2.3.1.7), encoded by CRAT.
- eicosanoylcarnitine [endoplasmic reticulum] + L-carnitine [cytosol] ⇌ eicosanoylcarnitine [cytosol] + L-carnitine [endoplasmic reticulum]. MAR02837, encoded by SLC22A5.
- CoA + eicosanoylcarnitine ⇌ eicosanoyl-CoA + L-carnitine in the endoplasmic reticulum. MAR02838 (EC 2.3.1.7), encoded by CRAT.
- eicosenoylcarnitine(9) [endoplasmic reticulum] + L-carnitine [cytosol] ⇌ eicosenoylcarnitine(9) [cytosol] + L-carnitine [endoplasmic reticulum]. MAR02839, encoded by SLC22A5.
- (11Z)-eicosenoyl-CoA + L-carnitine ⇌ CoA + eicosenoylcarnitine(9) in the endoplasmic reticulum. MAR02840 (EC 2.3.1.7), encoded by CRAT.
- eicosenoylcarnitine(11) [endoplasmic reticulum] + L-carnitine [cytosol] ⇌ eicosenoylcarnitine(11) [cytosol] + L-carnitine [endoplasmic reticulum]. MAR02841, encoded by SLC22A5.
- 9-eicosenoyl-CoA + L-carnitine ⇌ CoA + eicosenoylcarnitine(11) in the endoplasmic reticulum. MAR02842 (EC 2.3.1.7), encoded by CRAT.
- eicosenoylcarnitine(7) [endoplasmic reticulum] + L-carnitine [cytosol] ⇌ eicosenoylcarnitine(7) [cytosol] + L-carnitine [endoplasmic reticulum]. MAR02843, encoded by SLC22A5.
- (13Z)-eicosenoyl-CoA + L-carnitine ⇌ CoA + eicosenoylcarnitine(7) in the endoplasmic reticulum. MAR02844 (EC 2.3.1.7), encoded by CRAT.
- (8Z,11Z)-eicosadienoylcarnitine [cytosol] + L-carnitine [endoplasmic reticulum] ⇌ (8Z,11Z)-eicosadienoylcarnitine [endoplasmic reticulum] + L-carnitine [cytosol]. MAR02845, encoded by SLC22A5.
- (8Z,11Z)-eicosadienoyl-CoA + L-carnitine ⇌ (8Z,11Z)-eicosadienoylcarnitine + CoA in the endoplasmic reticulum. MAR02846 (EC 2.3.1.7), encoded by CRAT.
- (5Z,8Z,11Z)-eicosatrienoylcarnitine [cytosol] + L-carnitine [endoplasmic reticulum] ⇌ (5Z,8Z,11Z)-eicosatrienoylcarnitine [endoplasmic reticulum] + L-carnitine [cytosol]. MAR02847, encoded by SLC22A5.
- (5Z,8Z,11Z)-eicosatrienoyl-CoA + L-carnitine ⇌ (5Z,8Z,11Z)-eicosatrienoylcarnitine + CoA in the endoplasmic reticulum. MAR02848 (EC 2.3.1.7), encoded by CRAT.
- heneicosanoylcarnitine [endoplasmic reticulum] + L-carnitine [cytosol] ⇌ heneicosanoylcarnitine [cytosol] + L-carnitine [endoplasmic reticulum]. MAR02849, encoded by SLC22A5.
- CoA + heneicosanoylcarnitine ⇌ heneicosanoyl-CoA + L-carnitine in the endoplasmic reticulum. MAR02850 (EC 2.3.1.7), encoded by CRAT.
- docosenoylcarnitine [endoplasmic reticulum] + L-carnitine [cytosol] ⇌ docosenoylcarnitine [cytosol] + L-carnitine [endoplasmic reticulum]. MAR02853, encoded by SLC22A5.
- (13Z)-docosenoyl-CoA + L-carnitine ⇌ CoA + docosenoylcarnitine in the endoplasmic reticulum. MAR02854 (EC 2.3.1.7), encoded by CRAT.
- docosenoylcarnitine(11) [endoplasmic reticulum] + L-carnitine [cytosol] ⇌ docosenoylcarnitine(11) [cytosol] + L-carnitine [endoplasmic reticulum]. MAR02855, encoded by SLC22A5.
- (11Z)-docosenoyl-CoA + L-carnitine ⇌ CoA + docosenoylcarnitine(11) in the endoplasmic reticulum. MAR02856 (EC 2.3.1.7), encoded by CRAT.
- L-carnitine [cytosol] + octadecatrienoylcarnitine [endoplasmic reticulum] ⇌ L-carnitine [endoplasmic reticulum] + octadecatrienoylcarnitine [cytosol]. MAR02857, encoded by SLC22A5.
- CoA + octadecatrienoylcarnitine ⇌ L-carnitine + linolenoyl-CoA in the endoplasmic reticulum. MAR02859 (EC 2.3.1.7), encoded by CRAT.
- (6Z,9Z,12Z,15Z)-octadecatetraenoylcarnitine [cytosol] + L-carnitine [endoplasmic reticulum] ⇌ (6Z,9Z,12Z,15Z)-octadecatetraenoylcarnitine [endoplasmic reticulum] + L-carnitine [cytosol]. MAR02861, encoded by SLC22A5.
- (6Z,9Z,12Z,15Z)-octadecatetraenoyl-CoA + L-carnitine ⇌ (6Z,9Z,12Z,15Z)-octadecatetraenoylcarnitine + CoA in the endoplasmic reticulum. MAR02862 (EC 2.3.1.7), encoded by CRAT.
- docosanoylcarnitine [endoplasmic reticulum] + L-carnitine [cytosol] → docosanoylcarnitine [cytosol] + L-carnitine [endoplasmic reticulum]. MAR02851, encoded by SLC22A5. Closed in the default model.
- (8Z,11Z,14Z,17Z)-eicosatetraenoylcarnitine [cytosol] + L-carnitine [endoplasmic reticulum] ⇌ (8Z,11Z,14Z,17Z)-eicosatetraenoylcarnitine [endoplasmic reticulum] + L-carnitine [cytosol]. MAR02863, encoded by SLC22A5.
- (8Z,11Z,14Z,17Z)-eicosatetraenoyl-CoA + L-carnitine ⇌ (8Z,11Z,14Z,17Z)-eicosatetraenoylcarnitine + CoA in the endoplasmic reticulum. MAR02864 (EC 2.3.1.7), encoded by CRAT.
- (5Z,8Z,11Z,14Z,17Z)-eicosapentaenoylcarnitine [cytosol] + L-carnitine [endoplasmic reticulum] ⇌ (5Z,8Z,11Z,14Z,17Z)-eicosapentaenoylcarnitine [endoplasmic reticulum] + L-carnitine [cytosol]. MAR02865, encoded by SLC22A5.
- (5Z,8Z,11Z,14Z,17Z)-eicosapentaenoyl-CoA + L-carnitine ⇌ (5Z,8Z,11Z,14Z,17Z)-eicosapentaenoylcarnitine + CoA in the endoplasmic reticulum. MAR02866 (EC 2.3.1.7), encoded by CRAT.
- (7Z,10Z,13Z,16Z,19Z)-docosapentaenoylcarnitine [cytosol] + L-carnitine [endoplasmic reticulum] ⇌ (7Z,10Z,13Z,16Z,19Z)-docosapentaenoylcarnitine [endoplasmic reticulum] + L-carnitine [cytosol]. MAR02867, encoded by SLC22A5.
- (7Z,10Z,13Z,16Z,19Z)-docosapentaenoyl-CoA + L-carnitine ⇌ (7Z,10Z,13Z,16Z,19Z)-docosapentaenoylcarnitine + CoA in the endoplasmic reticulum. MAR02868 (EC 2.3.1.7), encoded by CRAT.
- docosahexaenoylcarnitine [endoplasmic reticulum] + L-carnitine [cytosol] → docosahexaenoylcarnitine [cytosol] + L-carnitine [endoplasmic reticulum]. MAR02869, encoded by SLC22A5. Closed in the default model.
- (4Z,7Z,10Z,13Z,16Z,19Z)-docosahexaenoyl-CoA + L-carnitine → CoA + docosahexaenoylcarnitine in the endoplasmic reticulum. MAR02870 (EC 2.3.1.7), encoded by CRAT. Closed in the default model.
- (11Z,14Z,17Z)-eicosatrienoylcarnitine [cytosol] + L-carnitine [endoplasmic reticulum] ⇌ (11Z,14Z,17Z)-eicosatrienoylcarnitine [endoplasmic reticulum] + L-carnitine [cytosol]. MAR02871, encoded by SLC22A5.
- (11Z,14Z,17Z)-eicosatrienoyl-CoA + L-carnitine ⇌ (11Z,14Z,17Z)-eicosatrienoylcarnitine + CoA in the endoplasmic reticulum. MAR02872 (EC 2.3.1.7), encoded by CRAT.
- 13,16,19-docosatrienoylcarnitine [cytosol] + L-carnitine [endoplasmic reticulum] ⇌ 13,16,19-docosatrienoylcarnitine [endoplasmic reticulum] + L-carnitine [cytosol]. MAR02873, encoded by SLC22A5.
- 13,16,19-docosatrienoyl-CoA + L-carnitine ⇌ 13,16,19-docosatrienoylcarnitine + CoA in the endoplasmic reticulum. MAR02874 (EC 2.3.1.7), encoded by CRAT.
- 10,13,16,19-docosatetraenoylcarnitine [cytosol] + L-carnitine [endoplasmic reticulum] ⇌ 10,13,16,19-docosatetraenoylcarnitine [endoplasmic reticulum] + L-carnitine [cytosol]. MAR02875, encoded by SLC22A5.
- 10,13,16,19-docosatetraenoyl-CoA + L-carnitine ⇌ 10,13,16,19-docosatetraenoylcarnitine + CoA in the endoplasmic reticulum. MAR02876 (EC 2.3.1.7), encoded by CRAT.
- 12,15,18,21-tetracosatetraenoylcarnitine [cytosol] + L-carnitine [endoplasmic reticulum] ⇌ 12,15,18,21-tetracosatetraenoylcarnitine [endoplasmic reticulum] + L-carnitine [cytosol]. MAR02878, encoded by SLC22A5.
- 12,15,18,21-tetracosatetraenoyl-CoA + L-carnitine ⇌ 12,15,18,21-tetracosatetraenoylcarnitine + CoA in the endoplasmic reticulum. MAR02879 (EC 2.3.1.7), encoded by CRAT.
- L-carnitine [cytosol] + linoleic-carnitine [endoplasmic reticulum] ⇌ L-carnitine [endoplasmic reticulum] + linoleic-carnitine [cytosol]. MAR02880, encoded by SLC22A5.
- CoA + linoleic-carnitine ⇌ L-carnitine + linoleoyl-CoA in the endoplasmic reticulum. MAR02882 (EC 2.3.1.7), encoded by CRAT.
- arachidonyl-carnitine [endoplasmic reticulum] + L-carnitine [cytosol] ⇌ arachidonyl-carnitine [cytosol] + L-carnitine [endoplasmic reticulum]. MAR02892, encoded by SLC22A5.
- arachidonyl-carnitine + CoA ⇌ arachidonyl-CoA + L-carnitine in the endoplasmic reticulum. MAR02894 (EC 2.3.1.7), encoded by CRAT.
- L-carnitine [cytosol] + ocosatetraenoylcarnitine [endoplasmic reticulum] ⇌ L-carnitine [endoplasmic reticulum] + ocosatetraenoylcarnitine [cytosol]. MAR02896, encoded by SLC22A5.
- (7Z,10Z,13Z,16Z)-docosatetraenoyl-CoA + L-carnitine ⇌ CoA + ocosatetraenoylcarnitine in the endoplasmic reticulum. MAR02897 (EC 2.3.1.7), encoded by CRAT.
- (4Z,7Z,10Z,13Z,16Z)-docosapentaenoylcarnitine [cytosol] + L-carnitine [endoplasmic reticulum] ⇌ (4Z,7Z,10Z,13Z,16Z)-docosapentaenoylcarnitine [endoplasmic reticulum] + L-carnitine [cytosol]. MAR02898, encoded by SLC22A5.
- (4Z,7Z,10Z,13Z,16Z)-docosapentaenoyl-CoA + L-carnitine ⇌ (4Z,7Z,10Z,13Z,16Z)-docosapentaenoylcarnitine + CoA in the endoplasmic reticulum. MAR02899 (EC 2.3.1.7), encoded by CRAT.
- gamma-linolenoylcarnitine [endoplasmic reticulum] + L-carnitine [cytosol] → gamma-linolenoylcarnitine [cytosol] + L-carnitine [endoplasmic reticulum]. MAR02884, encoded by SLC22A5. Closed in the default model.
- eicosadienoylcarnitine [endoplasmic reticulum] + L-carnitine [cytosol] ⇌ eicosadienoylcarnitine [cytosol] + L-carnitine [endoplasmic reticulum]. MAR02900, encoded by SLC22A5.
- (11Z,14Z)-eicosadienoyl-CoA + L-carnitine ⇌ CoA + eicosadienoylcarnitine in the endoplasmic reticulum. MAR02901 (EC 2.3.1.7), encoded by CRAT.
- (13Z,16Z)-docosadienoylcarnitine [cytosol] + L-carnitine [endoplasmic reticulum] ⇌ (13Z,16Z)-docosadienoylcarnitine [endoplasmic reticulum] + L-carnitine [cytosol]. MAR02902, encoded by SLC22A5.
- (13Z,16Z)-docosadienoyl-CoA + L-carnitine ⇌ (13Z,16Z)-docosadienoylcarnitine + CoA + H+ in the endoplasmic reticulum. MAR02903 (EC 2.3.1.7), encoded by CRAT.
- eicosatrienoylcarnitine [endoplasmic reticulum] + L-carnitine [cytosol] → eicosatrienoylcarnitine [cytosol] + L-carnitine [endoplasmic reticulum]. MAR02888, encoded by SLC22A5. Closed in the default model.
- 10,13,16-docosatrienoylcarnitine [cytosol] + L-carnitine [endoplasmic reticulum] ⇌ 10,13,16-docosatrienoylcarnitine [endoplasmic reticulum] + L-carnitine [cytosol]. MAR02904, encoded by SLC22A5.
- 10,13,16-docosatrienoyl-CoA + L-carnitine ⇌ 10,13,16-docosatrienoylcarnitine + CoA in the endoplasmic reticulum. MAR02905 (EC 2.3.1.7), encoded by CRAT.
- CoA + tricosanoylcarnitine ⇌ L-carnitine + tricosanoyl-CoA in the cytosol. MAR02906 (EC 2.3.1.21), encoded by CPT1A or CPT1C or CPT1B.
- L-carnitine [cytosol] + tricosanoylcarnitine [endoplasmic reticulum] ⇌ L-carnitine [endoplasmic reticulum] + tricosanoylcarnitine [cytosol]. MAR02907, encoded by SLC22A5.
- CoA + tricosanoylcarnitine ⇌ L-carnitine + tricosanoyl-CoA in the endoplasmic reticulum. MAR02908 (EC 2.3.1.7), encoded by CRAT.
- L-carnitine [cytosol] + tetracosanoylcarnitine [endoplasmic reticulum] ⇌ L-carnitine [endoplasmic reticulum] + tetracosanoylcarnitine [cytosol]. MAR02910, encoded by SLC22A5.
- CoA + tetracosanoylcarnitine ⇌ L-carnitine + tetracosanoyl-CoA in the endoplasmic reticulum. MAR02911 (EC 2.3.1.7), encoded by CRAT.
- (15Z)-tetracosenoylcarnitine [cytosol] + L-carnitine [endoplasmic reticulum] ⇌ (15Z)-tetracosenoylcarnitine [endoplasmic reticulum] + L-carnitine [cytosol]. MAR02913, encoded by SLC22A5.
- (15Z)-tetracosenoyl-CoA + L-carnitine ⇌ (15Z)-tetracosenoylcarnitine + CoA in the endoplasmic reticulum. MAR02914 (EC 2.3.1.7), encoded by CRAT.
- CoA + tetracosanoylcarnitine ⇌ L-carnitine + tetracosanoyl-CoA in the cytosol. MAR02909 (EC 2.3.1.21), encoded by CPT1A or CPT1C or CPT1B.
- (15Z)-tetracosenoyl-CoA + L-carnitine ⇌ (15Z)-tetracosenoylcarnitine + CoA in the cytosol. MAR02912 (EC 2.3.1.21), encoded by CPT1A or CPT1C or CPT1B.
- CoA + hexacosanoylcarnitine ⇌ hexacosanoyl-CoA + L-carnitine in the cytosol. MAR02915 (EC 2.3.1.21), encoded by CPT1A or CPT1C or CPT1B.
- hexacosanoylcarnitine [endoplasmic reticulum] + L-carnitine [cytosol] ⇌ hexacosanoylcarnitine [cytosol] + L-carnitine [endoplasmic reticulum]. MAR02916, encoded by SLC22A5.
- CoA + hexacosanoylcarnitine ⇌ hexacosanoyl-CoA + L-carnitine in the endoplasmic reticulum. MAR02917 (EC 2.3.1.7), encoded by CRAT.
- hexacosenoylcarnitine [endoplasmic reticulum] + L-carnitine [cytosol] ⇌ hexacosenoylcarnitine [cytosol] + L-carnitine [endoplasmic reticulum]. MAR02919, encoded by SLC22A5.
- CoA + hexacosenoylcarnitine ⇌ hexacosenoyl-CoA + L-carnitine in the cytosol. MAR02918 (EC 2.3.1.21), encoded by CPT1A or CPT1C or CPT1B.
- (9Z,12Z,15Z,18Z,21Z)-tetracosapentaenoyl-CoA + L-carnitine ⇌ (9Z,12Z,15Z,18Z,21Z)-tetracosapentaenoylcarnitine + CoA in the cytosol. MAR02921 (EC 2.3.1.21), encoded by CPT1A or CPT1C or CPT1B.
- (9Z,12Z,15Z,18Z,21Z)-tetracosapentaenoylcarnitine [cytosol] + L-carnitine [endoplasmic reticulum] ⇌ (9Z,12Z,15Z,18Z,21Z)-tetracosapentaenoylcarnitine [endoplasmic reticulum] + L-carnitine [cytosol]. MAR02922, encoded by SLC22A5.
- (9Z,12Z,15Z,18Z,21Z)-tetracosapentaenoyl-CoA + L-carnitine ⇌ (9Z,12Z,15Z,18Z,21Z)-tetracosapentaenoylcarnitine + CoA in the endoplasmic reticulum. MAR02923 (EC 2.3.1.7), encoded by CRAT.
- (9Z,12Z,15Z,18Z)-tetracosatetraenoyl-CoA + L-carnitine ⇌ (9Z,12Z,15Z,18Z)-tetracosatetraenoylcarnitine + CoA in the cytosol. MAR02924 (EC 2.3.1.21), encoded by CPT1A or CPT1C or CPT1B.
- (9Z,12Z,15Z,18Z)-tetracosatetraenoylcarnitine [cytosol] + L-carnitine [endoplasmic reticulum] ⇌ (9Z,12Z,15Z,18Z)-tetracosatetraenoylcarnitine [endoplasmic reticulum] + L-carnitine [cytosol]. MAR02925, encoded by SLC22A5.
- (9Z,12Z,15Z,18Z)-tetracosatetraenoyl-CoA + L-carnitine ⇌ (9Z,12Z,15Z,18Z)-tetracosatetraenoylcarnitine + CoA in the endoplasmic reticulum. MAR02926 (EC 2.3.1.7), encoded by CRAT.
- (6Z,9Z,12Z,15Z,18Z)-tetracosapentaenoyl-CoA + L-carnitine ⇌ (6Z,9Z,12Z,15Z,18Z)-tetracosapentaenoylcarnitine + CoA in the cytosol. MAR02927 (EC 2.3.1.21), encoded by CPT1A or CPT1C or CPT1B.
- (6Z,9Z,12Z,15Z,18Z)-tetracosapentaenoylcarnitine [cytosol] + L-carnitine [endoplasmic reticulum] ⇌ (6Z,9Z,12Z,15Z,18Z)-tetracosapentaenoylcarnitine [endoplasmic reticulum] + L-carnitine [cytosol]. MAR02928, encoded by SLC22A5.
- (6Z,9Z,12Z,15Z,18Z)-tetracosapentaenoyl-CoA + L-carnitine ⇌ (6Z,9Z,12Z,15Z,18Z)-tetracosapentaenoylcarnitine + CoA in the endoplasmic reticulum. MAR02929 (EC 2.3.1.7), encoded by CRAT.
- (6Z,9Z,12Z,15Z,18Z,21Z)-tetracosahexaenoyl-CoA + L-carnitine ⇌ (6Z,9Z,12Z,15Z,18Z,21Z)-tetracosahexaenoylcarnitine + CoA in the cytosol. MAR02930 (EC 2.3.1.21), encoded by CPT1A or CPT1C or CPT1B.
- (6Z,9Z,12Z,15Z,18Z,21Z)-tetracosahexaenoylcarnitine [cytosol] + L-carnitine [endoplasmic reticulum] ⇌ (6Z,9Z,12Z,15Z,18Z,21Z)-tetracosahexaenoylcarnitine [endoplasmic reticulum] + L-carnitine [cytosol]. MAR02931, encoded by SLC22A5.
- (6Z,9Z,12Z,15Z,18Z,21Z)-tetracosahexaenoyl-CoA + L-carnitine ⇌ (6Z,9Z,12Z,15Z,18Z,21Z)-tetracosahexaenoylcarnitine + CoA in the endoplasmic reticulum. MAR02932 (EC 2.3.1.7), encoded by CRAT.
- CoA + hexacosenoylcarnitine ⇌ hexacosenoyl-CoA + L-carnitine in the endoplasmic reticulum. MAR02920 (EC 2.3.1.7), encoded by CRAT.
- CoA + docosanoylcarnitine → docosanoyl-CoA + L-carnitine in the endoplasmic reticulum. MAR02852 (EC 2.3.1.7), encoded by CRAT. Closed in the default model.
- CoA + gamma-linolenoylcarnitine → gamma-linolenoyl-CoA + L-carnitine in the endoplasmic reticulum. MAR02886 (EC 2.3.1.7), encoded by CRAT. Closed in the default model.
- CoA + eicosatrienoylcarnitine → dihomo-gamma-linolenoyl-CoA + L-carnitine in the endoplasmic reticulum. MAR02890 (EC 2.3.1.7), encoded by CRAT. Closed in the default model.